eciCG875_repaired (xueliang20/MPECMM): Exchange and demand reactions
Organism: Corynebacterium glutamicum ATCC 13032
855 reactions.

Boundary reactions, extracellular space, both ways: H2O; L-Valine; D-Glucose; CO2; Ammonium; O2; Fe2+; Fe3+; L-Leucine; L-Proline; Calcium; CO2; Co2+; Cu2+; Fe3+; H2O; potassium; magnesium; Mn2+; Sodium; nickel; Phosphate; Sulfate; Zinc; H+; Xanthine; Succinate; Phosphate; s; sn-Glycero-3-phospho-1-inositol; dIMP; Glycerol; meso-2,6-Diaminoheptanedioate; 3-AMP; 3-cmp; 3-GMP; 3-UMP; 4-Aminobutanoate; Acetaldehyde; N-Acetyl-D-glucosamine; N-Acetyl-D-glucosamine 1-phosphate; N-Acetyl-D-mannosamine; O-Acetyl-L-serine; Adenine; Adenosine; 2-Oxoglutarate; L-Alanine; D-Alanyl-D-alanine; beta-Alanine; D-Alanine; AMP; L-Arginine; L-Asparagine; L-Aspartate; Calcium; Cys-Gly; Citrate; CMP; Co2+; Cu+; Cu2+; Hydrogen cyanide; L-Cysteine; Cytidine; Deoxyadenosine; dAMP; dCMP; Deoxycytidine; dGMP; Deoxyguanosine; Dihydroxyacetone; Deoxyinosine; Dimethyl sulfide; Dimethyl sulfoxide; dUMP; Deoxyuridine; Ethanol; D-Fructose 6-phosphate; Fe2+; Formate; D-Fructose; D-Fructuronate; Fumarate; D-Glucose 1-phosphate; sn-Glycero-3-phosphoethanolamine; Glycerophosphoglycerol; Glycerophosphoserine; D-Glucose 6-phosphate; alpha-D-Galactose 1-phosphate; D-Glucosamine; D-Glucosamine 6-phosphate; D-Glucose; D-Gluconate; D-Glucuronate; D-Glucuronate 1-phosphate; L-Glutamine; L-Glutamate; Glycine; D-Glyceraldehyde; (R)-Glycerate; Glycerol 3-phosphate; GMP; Guanosine; Reduced glutathione; Guanine; H2; Hydrogen sulfide; L-Histidine; L-Homoserine; L-Isoleucine; IMP; Indole; Inosine; potassium; D-Lactate; L-Lactate; L-Lysine; L-Malate; Maltose; D-Mannose; D-Mannose 6-phosphate; L-Methionine; magnesium; Mn2+; D-Mannitol; Nitrous oxide; Sodium; Nicotinate; Ammonium; nickel; NMN; Nitric oxide; Nitrite; Nitrate; O2; Superoxide anion; Ornithine; Orotate; L-Phenylalanine; Protoheme; (R)-Pantothenate; Propionate (n-C3:0); Phosphonate; L-Prolinylglycine; Pyridoxal; Pyruvate; D-Ribose; D-Sorbitol; L-Serine; Shikimate.

Boundary reactions, extracellular space, both ways: Sulfite; Sulfate; Sucrose; Thiocyanate; L-Threonine; Thymidine; trimethylamine; Trimethylamine N-oxide; Trehalose; L-Tryptophan; Thiosulfate; L-Tyrosine; UDP-N-acetyl-D-glucosamine; UDPglucose; UDPgalactose; UDP-D-glucuronate; UMP; Urea; Uridine; Xanthosine 5-phosphate; Xanthosine; D-Xylose; Zinc; 2ddglcn; 2pglyc; 4hphac; 4hthr; 5dglcn; 5mtr; Acetoacetate; actn_S; anhgm; arab_D; L-Arabinose; but; butso3; bz; cellb; chol; L-Carnitine; Decanoate (n-C10:0); Dodecanoate (n-C12:0); diact; drib; enter; ethso3; Glycine betaine; glyclt; Hexadecenoate (n-C16:1); Hexanoate (n-C6:0); icit; isetac; LalaDgluMdap; LalaDgluMdapDala; lcts; madg; Maltoheptaose; malthx; maltpt; malttr; maltttr; mbdg; meoh; mso3; two linked disacharide pentapeptide murein units (uncrosslinked, middle of chain); Three linked disacharide pentapeptide murein units (uncrosslinked, middle of chain); Two disacharide linked murein units, pentapeptide corsslinked tripeptide (A2pm->A2pm) (middle of chain); Two disacharide linked murein units, pentapeptide crosslinked tetrapeptide (A2pm->D-ala) (middle of chain); Three disacharide linked murein units (pentapeptide crosslinked tetrapeptide (A2pm->D-ala) tetrapeptide corsslinked tetrapeptide (A2pm->D-ala)) (middle of chain); octadecanoate (n-C18:0); octanoate (n-C8:0); Phenylacetic acid; phenol; Putrescine; raffin; rbt; D-Serine; Spermidine; sulfac; taur; Thiamin; tetradecanoate (n-C14:0); tetradecenoate (n-C14:1); Undecaprenyl-diphospho-N-acetylmuramoyl-(N-acetylglucosamine)-L-ala-D-glu-meso-2,6-diaminopimeloyl-D-ala-D-ala; Undecaprenyl diphosphate; udcpo5; urate; vanlt; Cu+; H+; H2; Hydrogen sulfide; L-Homoserine; Nitrous oxide; Nitric oxide; Sulfite; Succinate; Sucrose; Urea; D-Xylose; 4hthr; Ethanolamine; Uracil; Acetate; dTMP; myo-Inositol; Hypoxanthine; Chloride; Biotin; Biotin; Chloride.

Boundary reactions, cytosol, both ways: Lipoate (protein bound); Biomass: total; 4hba; 5drib; sheme; prot_Q8NP84; prot_Q8NP80; prot_P42463; prot_Q01651; prot_Q57179; prot_Q8NRS1; prot_Q46078; prot_Q8NQZ9; prot_Q01655; prot_Q8NU87; prot_Q79VE5; prot_P19537; prot_Q79VG4; prot_Q8NTA5; prot_Q8NN59; prot_Q8NRY8; prot_Q8NTS9; prot_P50216; prot_Q8NM82; prot_Q8NR32; prot_Q8NR60; prot_Q8NTU2; prot_Q93PM7; prot_P42449; prot_Q8NMY7; prot_Q8NMR5; prot_Q8NTU1; prot_Q8NMN0; prot_Q8NR14; prot_Q8NRT7; prot_Q8NQ64; prot_Q8NQ65; prot_Q8NLU2; prot_Q8NNJ0; prot_Q8NMZ0; prot_Q8NQ49; prot_Q8NTS4; prot_P59004; prot_Q8NM84; prot_Q8NLM3; prot_Q8NQK7; prot_Q8NMU6; prot_Q8NP57; prot_Q8NNU4; prot_Q8NP47; prot_P77845; prot_Q8NMF3; prot_Q8NLX0; prot_P77844; prot_Q8NQH0; prot_Q8NMV7; prot_Q8NLW9; prot_Q8NP42; prot_Q9RHM6; prot_P12880; prot_Q8NMK4; prot_Q8NSL1; prot_Q8NTH9; prot_Q8NS05; prot_Q8NT35; prot_Q8NN21; prot_Q8NTI8; prot_Q8NNJ9; prot_Q8NLB2; prot_Q59281; prot_Q79VI4; prot_Q8NMD2; prot_Q8NTL8; prot_Q8NQ98; prot_Q59282; prot_Q8NNE9; prot_Q8NMJ3; prot_Q8NRQ1; prot_P49973; prot_Q8NTJ6; prot_Q8NNJ7; prot_O87330; prot_Q8NMH5; prot_Q8NM16; prot_Q8NMD3; prot_Q59279; prot_Q8NLY4; prot_Q8NS21; prot_Q8NSG4; prot_Q8NSG1; prot_Q8NQV2; prot_Q8RSU9; prot_Q8NLZ0; prot_Q8NNA7; prot_Q8NMD0; prot_P46395; prot_Q8NT39; prot_Q8NQW7; prot_Q8NU52; prot_P06559; prot_Q8NNW4; prot_Q8NMU4; prot_O88101; prot_O85176; prot_P0C1D8; prot_Q8NNP5; prot_Q8NNK1; prot_Q9X4N0; prot_Q8NQ38; prot_P26512; prot_Q59200; prot_Q9Z472; prot_Q8NSG6; prot_Q8NSW9; prot_P46396; prot_Q8NTQ1; prot_Q8NRY0; prot_Q8NS29; prot_Q9X5D0; prot_Q8NS20; prot_Q8NQL7; prot_Q8NN95; prot_Q8NTZ3; prot_Q8NTZ0; prot_Q8NLD0; prot_P04964; prot_Q8NP73; prot_Q8NP04; prot_P46397; prot_P40110; prot_Q8NS39; prot_Q8NN38; prot_Q8NT47; prot_Q8NPZ7; prot_Q8NQC0; prot_Q8NM86; prot_Q9X5D2; prot_O52377; prot_Q8NRM2; prot_P58897; prot_Q8NRG0; prot_Q8NTC4; prot_Q8NPA9; prot_Q8NP10; prot_Q8NPB2; prot_Q8NSF7; prot_Q6M6E7; prot_Q8NQA1; prot_Q8NRN8; prot_Q8NRU8.

Boundary reactions, cytosol, both ways: prot_Q8NTH5; prot_Q8NT73; prot_Q8NQV3; prot_Q8NQ08; prot_P0C1E0; prot_Q8NMD4; prot_Q8NQ63; prot_Q8NNH0; prot_Q8NS22; prot_Q8NM23; prot_Q8NR76; prot_Q8NND3; prot_Q8NT86; prot_Q8NRD5; prot_Q8NRD4; prot_P0C1E2; prot_Q8NM44; prot_P31026; prot_Q59280; prot_Q8NMI9; prot_Q9XDZ7; prot_Q8NTW8; prot_P0C543; prot_Q8NMA4; prot_Q8NLP9; prot_Q8NQI2; prot_Q8NMT1; prot_Q8NMA8; prot_Q8NS80; prot_Q8NT90; prot_Q8NM87; prot_P08499; prot_Q8NQY0; prot_Q9KJU3; prot_Q8NLE6; prot_Q8NN99; prot_P94631; prot_P42455; prot_Q8NLN0; prot_Q8NRH5; prot_Q8NU38; prot_P42450; prot_Q8NSD4; prot_Q8NU96; prot_Q8NN33; prot_O69282; prot_Q8NLD5; prot_Q8NP12; prot_Q8NMB9; prot_Q8NMB8; prot_Q9K5E4; prot_Q8NTY8; prot_Q9X712; prot_Q8NTU3; prot_Q8NNM2; prot_Q8NQM1; prot_Q8NMN7; prot_Q8NMP9; prot_Q8NN43; prot_Q8NMS8; prot_Q8NN57; prot_Q8NNJ8; prot_Q8NRI1; prot_Q8NND1; prot_Q59283; prot_Q8NQ40; prot_Q8NM11; prot_Q8NU48; prot_P0C1E4; prot_Q8NNN2; prot_Q8NST4; prot_Q8NS31; prot_Q8NQ61; prot_Q8NQN7; prot_Q8NQH1; prot_Q8NRQ2; prot_Q8NMG5; prot_Q8NT79; prot_Q8NQ44; prot_Q9AEM1; prot_O87331; prot_Q8NTS6; prot_P10341; prot_Q8NT74; prot_Q8NMH3; prot_Q8NMJ0; prot_Q8NNT9; prot_Q8NMH6; prot_Q9Z471; prot_O68602; prot_Q8NRU9; prot_Q9Z470; prot_Q8NQU5; prot_H7C7K2; prot_Q8NRI0; prot_Q8NQ51; prot_H7C7J6; prot_Q8NQ59; prot_Q59284; prot_Q8NT43; prot_Q8NML0; prot_Q8NLP6; prot_Q9X5D1; prot_Q8NM77; prot_Q8NT60; prot_Q8NTH4; prot_Q8NTY9; prot_P23669; prot_Q8NS38; prot_P40111; prot_P19583; prot_Q8NL59; prot_Q8NMF1; prot_P06561; prot_Q8NSJ4; prot_Q8NNY6; prot_Q8NQM8; prot_Q8NNN0; prot_Q8NNN5; prot_P94335; prot_Q8NNC1; prot_Q8NLQ1; prot_Q8NNN1; prot_Q8NT81; prot_Q8NT75; prot_Q8NU35; prot_Q8NNT5; prot_Q8NNF6; prot_Q8NTT0; prot_Q8NRH2; prot_Q8NT46; prot_Q8NR54; prot_Q8NSC4; prot_Q8NTH6; prot_Q8NQ50; prot_Q8NTJ0; prot_Q8NN06; prot_Q8NNU3; prot_Q8NN11; prot_Q8NML4; prot_Q8NT57; prot_Q8NT62; prot_Q8NSA1; prot_Q8NT58; prot_Q8NLC0; prot_Q8NNY8; prot_Q8NM99; prot_Q8NQ70; prot_Q8NQ66; prot_Q8NNH5.

Boundary reactions, cytosol, both ways: prot_Q8NLT5; prot_Q8NR47; prot_Q8NTZ1; prot_Q8NN12; prot_Q8NN13; prot_Q8NNQ2; prot_Q8NSM4; prot_Q8NP58; prot_Q8NRP4; prot_Q8NN20; prot_Q8NU89; prot_Q8NQF2; prot_Q8NMN4; prot_Q8NQF3; prot_Q9X5C9; prot_Q8NLX3; prot_Q8NRZ4; prot_Q8NQ09; prot_Q8NT44; prot_Q8NSB3; prot_Q8NQR2; prot_Q8NMS4; prot_Q8NM95; prot_Q8NLR6; prot_Q8NS46; prot_Q8NMS0; prot_Q79VI2; prot_H7C6C3; prot_Q8NLR8; prot_Q8NM40; prot_Q8NQN4; prot_Q8NNF0; prot_Q8NLT0; prot_Q8NLP7; prot_Q8NM27; prot_Q8NLV1; prot_Q8NU45; prot_Q8NSB5; prot_Q8NRX3; prot_Q8NQ22; prot_H7C7J7; prot_Q8NLX9; prot_Q8NMB0; prot_Q8NNJ4; prot_P06557; prot_P06558; prot_P35868; prot_Q8NLB1; prot_Q8NQ19; prot_Q8NLP0; prot_Q8NR05; prot_Q8NTU0; prot_Q8NS03; prot_Q8NR61; prot_Q8NS37; prot_P58939; prot_P58893; prot_P42457; prot_Q8NSH7; prot_P71121; prot_Q8NQL0; prot_Q8NM09; prot_Q8NU85; prot_Q8NU84; prot_Q8NMD7; prot_Q8NTD9; prot_P09890; prot_Q8NNQ3; prot_Q8NLT9; prot_P35170; prot_Q8NNL5; prot_P19808; prot_Q8NPB8; prot_Q8NRE1; prot_Q8NM85; prot_Q8NSP2; prot_Q8NNM1; prot_Q8NTM2; prot_Q8NTA7; prot_Q8NLH5; prot_Q8NMP2; prot_Q8NRD6; prot_Q8NMD5; prot_Q8NQ47; prot_Q8NTD7; prot_Q8NTD6; prot_Q8NTD5; prot_Q8NP81; prot_Q8NQD2; prot_Q8NTE0; prot_Q8NS04; prot_Q8NRV4; prot_Q8NQW4; prot_Q8NNH4; prot_Q8NMI4; prot_Q8NMT3; prot_Q8NTR6; prot_Q8NNV1; prot_Q8NNU9; prot_Q8NQW2; prot_Q8NQ06; prot_Q8NNC6; prot_Q8NQ96; prot_Q8NMT0; prot_Q8NLD4; prot_Q8NLN3; prot_Q8NMP0; prot_Q8NRA9; prot_Q8NRA8; prot_Q8NT99; prot_Q8NRR8; prot_Q8NTD4; prot_Q8NNK9; prot_Q8NMD1; prot_Q8NPA4; prot_Q8NNS8; prot_Q8NMU3; prot_O68640; prot_Q8NS43; prot_Q8NTT4; prot_Q9KJU4; prot_Q6M2E8; prot_Q8NQG7; prot_Q8NU50; prot_O31139; prot_O69043; prot_Q8NNU1; prot_P06560; prot_Q8NNP0; prot_Q8NSR5; prot_Q8NSR4; prot_P58946; prot_Q8NQV7; prot_Q8NRB1; prot_Q8NSA2; prot_Q8NLQ2; prot_Q8NQC9; prot_Q8NLC4; prot_Q8NM92; prot_Q8NSL3; prot_Q8NSH9; prot_Q8NMN3; prot_Q8NSL2; prot_Q8NSH8; prot_Q8NTR8; prot_Q8NQD1; prot_Q8NRB3; prot_Q8NPA5; prot_Q8NNT8; prot_Q8NTY7.

Boundary reactions, cytosol, both ways: prot_Q8NNS7; prot_Q8NL86; prot_Q8NL85; prot_Q8NQA9; prot_Q8NQA8; prot_Q8NTQ7; prot_Q8NTQ6; prot_Q8NLF6; prot_Q8NTI2; prot_Q8NTI0; prot_Q8NTF8; prot_Q8NTL2; prot_Q8NR20; prot_Q8NQ67; prot_Q8NLD8; prot_Q8NTU9; prot_Q8NQQ4; prot_Q8NM70; prot_Q8NU47; prot_Q8NR71; prot_Q8NR70; prot_Q8NR69; prot_Q8NR68; prot_Q8NNE8; prot_Q8NSH0; prot_Q9X713; prot_Q8NM91; prot_Q8NNG5; prot_Q8NQH2; prot_Q8NRJ0; prot_Q79VE1; prot_Q8NPZ2; prot_Q8NSI6; prot_Q8NSD0; prot_Q8NSG8; prot_Q8NSW4; prot_Q8NSW3; prot_Q8NMI5; prot_Q8NMI3; prot_Q8NP31; prot_P82134; prot_Q8NS90; prot_Q8NRX8; prot_Q8NL70; prot_Q8NL78; prot_Q8NLN1; prot_Q8NN81; prot_Q8NLX2; prot_Q8NLX1; prot_Q8NS65; prot_Q8NRR7; prot_Q8NRC0; prot_Q8NQ25; prot_Q79VD9; prot_Q8NM00; prot_Q8NT34; prot_Q8NM66; prot_Q8NMK8; prot_Q8NMK7; prot_Q8NMD6; prot_Q8NTH3; prot_Q8NTI4; prot_Q8NTG0; prot_Q8NRE3; prot_Q79VH2; prot_Q04513; prot_Q8NPZ0; prot_Q8NMX2; prot_Q8NTV0; prot_Q8NTF5; prot_Q8NML5; prot_Q8NTF4; prot_Q8NTB0; prot_Q8NQC3; prot_Q8NLQ5; prot_Q45291; prot_Q8NTE7; prot_Q8NLU0; prot_Q8NP27; prot_P58998; prot_P59011; prot_Q79VJ4; prot_Q79VJ3; prot_Q8NN37; prot_Q8NLZ3; prot_Q8NQN5; prot_Q8NR75; prot_Q8NRJ9; prot_Q8NN18; prot_Q8NND9; prot_Q8NN09; prot_Q8NN08; prot_Q8NN07; prot_Q8NRN0; prot_Q8NR44; prot_Q8NRI2; prot_Q8NR93; prot_Q8NL91; prot_Q8NRJ1; prot_Q8NP28; prot_Q8NNY1; prot_Q8NN17; prot_Q8NN24; prot_Q8NN23; prot_Q8NN16; prot_Q8NN15; prot_Q8NU88; prot_Q8NM97; prot_Q8NTW7; prot_P07128; prot_Q8NQN6; prot_P06562; prot_Q8NNA8; prot_Q8NR18; prot_Q8NQX9; prot_Q8NR17; prot_Q8NM02; prot_Q79VD6; prot_Q8NU64; prot_Q8NQ53; prot_Q8NQ52; prot_Q8NSC8; prot_Q8NRC3; prot_Q8NNA1; prot_Q8NNJ2; prot_Q8NSC3; prot_Q8NQR0; prot_Q8NQM4; prot_Q8NNY9; prot_Q8NQN9; prot_Q8NQV0; prot_Q8NQ42; prot_Q8NML1; prot_Q8NTE1; prot_Q8NQY7; prot_Q8NSR1; prot_Q8NMP4; prot_Q8NS51; prot_Q79VE3; prot_P94338; prot_Q8NTC5; prot_Q8NUB6; prot_Q8NSM0; prot_Q8NNQ9.